One subsystem of AGORA2 Escherichia coli P0304777 8, a genome-scale metabolic model of Escherichia coli P0304777 8, version 2.01: 32 reactions and 41 genes.

1. 6-phospho-beta-glucosidase, EC 3.2.1.86
   H2O + Salicin 6-phosphate => 2-(Hydroxymethyl)phenol + D-Glucose 6-phosphate  (cytosol)
   Genes: ECP03047778_RS15170 or ECP03047778_RS19655 or ECP03047778_RS07910

2. alpha-D-Glucose 6-phosphate ketol-isomerase, EC 5.3.1.9
   D-Glucose 6-phosphate <=> beta-D-glucose 6-phosphate  (cytosol)
   Genes: ECP03047778_RS21255

3. beta-D-Glucose 6-phosphate ketol-isomerase, EC 5.3.1.9
   beta-D-glucose 6-phosphate <=> D-Fructose 6-phosphate  (cytosol)
   Genes: ECP03047778_RS21255

4. Phosphofructokinase, EC 2.7.1.11
   ATP + D-Fructose 6-phosphate => ADP + D-Fructose 1,6-bisphosphate + H+  (cytosol)
   Genes: 1116169.3.1739_23.peg or 1116169.3.4007_22.peg

5. Fructose-Bisphosphate Aldolase, EC 4.1.2.13
   D-Fructose 1,6-bisphosphate <=> Dihydroxyacetone phosphate + Glyceraldehyde 3-phosphate  (cytosol)
   Genes: 1116169.3.2121_4.peg or 1116169.3.2958_5.peg

6. Triose-Phosphate Isomerase, EC 5.3.1.1
   Dihydroxyacetone phosphate <=> Glyceraldehyde 3-phosphate  (cytosol)
   Genes: 1116169.3.4011_45.peg

7. Glyceraldehyde-3-Phosphate Dehydrogenase, EC 1.2.1.12, 1.2.1.59
   Glyceraldehyde 3-phosphate + NAD+ + phosphate <=> 3-Phospho-D-glyceroyl phosphate + H+ + NADH  (cytosol)
   Genes: 1116169.3.1433_11.peg

8. Acylphosphatase, EC 3.6.1.7
   3-Phospho-D-glyceroyl phosphate + H2O => 3-Phospho-D-glycerate + H+ + phosphate  (cytosol)
   Genes: ECP03047778_RS05010

9. Phosphoglycerate Kinase, EC 2.7.2.3
   3-Phospho-D-glycerate + ATP <=> 3-Phospho-D-glyceroyl phosphate + ADP  (cytosol)
   Genes: 1116169.3.2959_30.peg

10. Phosphoglycerate Mutase, EC 5.4.2.1, 5.4.2.11, 5.4.2.12
   D-Glycerate 2-phosphate <=> 3-Phospho-D-glycerate  (cytosol)
   Genes: 1116169.3.3676_34.peg or 1116169.3.4533_33.peg or 1116169.3.694_33.peg

11. Fructose-Bisphosphatase, EC 3.1.3.11
   D-Fructose 1,6-bisphosphate + H2O => D-Fructose 6-phosphate + phosphate  (cytosol)
   Genes: 1116169.3.2968_10.peg or 1116169.3.4017_10.peg or 1116169.3.4338_8.peg

12. Glucose-6-Phosphate Isomerase, EC 5.3.1.9
   D-Glucose 6-phosphate <=> D-Fructose 6-phosphate  (cytosol)
   Genes: 1116169.3.4121_27.peg

13. Phosphoglucomutase, EC 5.4.2.2, 5.4.2.5, 5.4.2.8
   D-Glucose 1-phosphate <=> D-Glucose 6-phosphate  (cytosol)
   Genes: ECP03047778_RS03175

14. Salicin 6 phosphate glucohydrolase, EC 3.2.1.86
   H2O + Salicin 6-phosphate => 2-(Hydroxymethyl)phenol + beta-D-glucose 6-phosphate  (cytosol)
   Genes: ECP03047778_RS14060 or (ECP03047778_RS19655 or ECP03047778_RS07910 or ECP03047778_RS15170)

15. Arbutin 6-phosphate glucohydrolase, EC 3.2.1.86
   Arbutin 6-phosphate + H2O => D-Glucose 6-phosphate + Hydroquinone  (cytosol)
   Genes: ECP03047778_RS07910 or ECP03047778_RS19655 or ECP03047778_RS15170

16. Arbutin 6-phosphate glucohydrolase, EC 3.2.1.86
   Arbutin 6-phosphate + H2O => beta-D-glucose 6-phosphate + Hydroquinone  (cytosol)
   Genes: ECP03047778_RS14060 or (ECP03047778_RS15170 or ECP03047778_RS19655 or ECP03047778_RS07910)

17. Acetyl Coenzyme A Synthetase, EC 6.2.1.1
   Acetate + ATP + CoA => Acetyl-CoA + AMP + Diphosphate  (cytosol)
   Genes: ECP03047778_RS21505

18. pyruvate dehydrogenase (dihydrolipoamide) reversible, EC 2.3.1.12
   S-Acetyldihydrolipoamide + CoA <=> Acetyl-CoA + dihydrolipoamide  (cytosol)
   Genes: ECP03047778_RS00570

19. pyruvate dehydrogenase (dihydrolipoamide dehydrogenase), EC 1.8.1.4
   dihydrolipoamide + NAD+ => H+ + lipoamide + NADH  (cytosol)
   Genes: ECP03047778_RS00575 or ECP03047778_RS00575 or ECP03047778_RS01425

20. alcohol dehydrogenase (ethanol), EC 1.1.1.1, 1.1.1.71
   Ethanol + NAD+ <=> Acetaldehyde + H+ + NADH  (cytosol)
   Genes: ECP03047778_RS22570 or ECP03047778_RS18355 or ECP03047778_RS06535 or ECP03047778_RS01535 or ECP03047778_RS18820

21. 6-phospho-beta-glucosidase, EC 3.2.1.86
   6-Phospho-beta-D-glucosyl-(1,4)-D-glucose + H2O => D-Glucose 6-phosphate + D-glucose  (cytosol)
   Genes: ECP03047778_RS19655 or ECP03047778_RS15170 or ECP03047778_RS07910

22. aldose 1-epimerase (glucose), reversible, EC 5.1.3.3
   beta D-glucose <=> D-glucose  (cytosol)
   Genes: ECP03047778_RS03535

23. Hexokinase (D-Glucose:ATP), EC 2.7.1.1, 2.7.1.2
   ATP + D-glucose => ADP + D-Glucose 6-phosphate + H+  (cytosol)
   Genes: ECP03047778_RS12380

24. Enolase, EC 4.2.1.11
   D-Glycerate 2-phosphate <=> H2O + Phosphoenolpyruvate  (cytosol)
   Genes: 1116169.3.2810_3.peg

25. Pyruvate Kinase, EC 2.7.1.40
   ADP + H+ + Phosphoenolpyruvate => ATP + Pyruvate  (cytosol)
   Genes: 1116169.3.1690_36.peg or 1116169.3.1877_36.peg

26. L-Lactate Dehydrogenase, EC 1.1.1.27
   L-lactate + NAD+ <=> H+ + NADH + Pyruvate  (cytosol)
   Genes: ECP03047778_RS18930

27. phosphoenolpyruvate synthase, EC 2.7.9.2
   ATP + H2O + Pyruvate => AMP + 2 H+ + Phosphoenolpyruvate + phosphate  (cytosol)
   Genes: ECP03047778_RS08865

28. fructose-1-phosphate kinase, EC 2.7.1.56
   ATP + D-Fructose 1-phosphate => ADP + D-Fructose 1,6-bisphosphate + H+  (cytosol)
   Genes: unknown gene and ECP03047778_RS11330

29. Glucose-1-phosphatase, irreversible
   D-Glucose 1-phosphate + H2O => D-glucose + phosphate  (cytosol)
   Genes: ECP03047778_RS05185

30. glucose-1-phosphate adenylyltransferase, EC 2.7.7.27
   ATP + D-Glucose 1-phosphate + H+ => ADP alpha-D-glucoside(2-) + Diphosphate  (cytosol)
   Genes: unknown gene and ECP03047778_RS17845

31. ATPD-glucose 6-phosphotransferase, EC 2.7.1.1
   ATP + beta D-glucose => ADP + beta-D-glucose 6-phosphate + H+  (cytosol)
   Genes: ECP03047778_RS12380

32. Phosphofructokinase, EC 2.7.1.11
   ATP + D-Tagatose 6-phosphate => ADP + H+ + D-Tagatose 1,6-biphosphate  (cytosol)
   Genes: (unknown gene and ECP03047778_RS11330) or ECP03047778_RS20655

Genes: ECP03047778_RS15170, ECP03047778_RS19655, ECP03047778_RS07910, ECP03047778_RS14060, ECP03047778_RS21505, ECP03047778_RS05010, ECP03047778_RS22570, ECP03047778_RS18355, ECP03047778_RS06535, ECP03047778_RS01535, ECP03047778_RS18820, 1116169.3.2810_3.peg, 1116169.3.2121_4.peg, 1116169.3.2958_5.peg, 1116169.3.2968_10.peg, 1116169.3.4017_10.peg, 1116169.3.4338_8.peg, ECP03047778_RS11330, ECP03047778_RS05185, ECP03047778_RS21255, ECP03047778_RS03535, 1116169.3.1433_11.peg, ECP03047778_RS17845, ECP03047778_RS12380, ECP03047778_RS18930, ECP03047778_RS00570, ECP03047778_RS00575, ECP03047778_RS01425, 1116169.3.1739_23.peg, 1116169.3.4007_22.peg, ECP03047778_RS20655, 1116169.3.4121_27.peg, 1116169.3.2959_30.peg, 1116169.3.3676_34.peg, 1116169.3.4533_33.peg, 1116169.3.694_33.peg, ECP03047778_RS03175, ECP03047778_RS08865, 1116169.3.1690_36.peg, 1116169.3.1877_36.peg, 1116169.3.4011_45.peg

Subsystem: Glycolysis/gluconeogenesis